AGORA2 Enterococcus faecium UAA911, a genome-scale metabolic model of Enterococcus faecium UAA911: subsystems with one or two reactions

Benzoate degradation
1. 4-oxalocrotonate tautomerase, EC 5.3.2.6
   2-Hydroxymuconate <-> 4-Oxalocrotonate  (cytosol)
   Genes: SMQ_RS16150
2. 4-carboxymuconolactone decarboxylase, EC 4.1.1.44
   2-Carboxy-2,5-dihydro-5-oxofuran-2-acetate + H+ -> 5-Oxo-4,5-dihydrofuran-2-acetate + CO2  (cytosol)
   Genes: SMQ_RS10340

Methane metabolism
1. 6-phospho-3-hexuloisomerase, EC 5.3.1.27
   D-arabino-6-Phospho-hex-3-ulose <-> D-Fructose 6-phosphate  (cytosol)
   Genes: SMQ_RS06555

Butanoate metabolism
1. acetolactate decarboxylase, EC 4.1.1.5
   (S)-2-Acetolactate + H+ -> (R)-Acetoin + CO2  (cytosol)
   Genes: SMQ_RS10465
2. acetoin dehydrogenase complex, EC 2.3.1.190
   (R)-Acetoin + CoA + NAD+ <-> Acetaldehyde + Acetyl-CoA + H+ + NADH  (cytosol)

Fatty acid oxidation
1. Acetyl Coenzyme A Acp Transacylase, EC 2.3.1.38
   acyl carrier protein + Acetyl-CoA <-> Acetyl-ACP + CoA  (cytosol)
   Genes: SMQ_RS16035 and SMQ_RS16055
2. Malonyl Coenzyme A-Acp Transacylase, EC 2.3.1.85
   acyl carrier protein + Malonyl-CoA <-> CoA + Malonyl-[acyl-carrier protein]  (cytosol)
   Genes: SMQ_RS16045 or SMQ_RS04800

Phosphonate and phosphinate metabolism
1. 2 aminoethylphosphonate pyruvate transaminase, EC 2.6.1.37
   (2-Aminoethyl)phosphonate + Pyruvate -> L-alanine + Phosphonoacetaldehyde  (cytosol)
   Genes: SMQ_RS10140

Ascorbate and aldarate metabolism
1. L-ascorbate 6-phosphate lactonase, EC 3.1.1.-
   L-ascorbate-6-phosphate + H2O -> 3-keto-L-gulonate-6-phosphate + H+  (cytosol)
   Genes: SMQ_RS07015

Beta-alanine metabolism
1. Aspartate 1-Decarboxylase, EC 4.1.1.11, 4.1.1.15
   L-aspartate + H+ -> beta-alanine + CO2  (cytosol)
   Genes: 1157478.3.1570.peg

Biotin metabolism
1. biotin-carboxyl-carrier-protein:carbon-dioxide ligase (ADP-forming)
   Holocarboxylase (biotin covalent bound to Lys residue of apoC) + ATP + Bicarbonate -> ADP + Carboxybiotin-carboxyl-carrier protein + H+ + phosphate  (cytosol)
   Genes: SMQ_RS14255 and unknown gene and SMQ_RS16070 and SMQ_RS16060

Heme synthesis
1. Coproporphyrinogen Oxidase (O2 Required), EC 1.3.3.3
   Coproporphyrinogen III + 2 H+ + O2 -> 2 CO2 + 2 H2O + Protoporphyrinogen IX  (cytosol)
   Genes: SMQ_RS09995

Nucleotide sugar metabolism
1. Glucose-1-Phosphate Thymidylyltransferase, EC 2.7.7.24
   dTTP + D-Glucose 1-phosphate + H+ -> dTDP-glucose(2-) + Diphosphate  (cytosol)
   Genes: SMQ_RS15730
2. DTDPglucose 4, 6-Dehydratase, EC 4.2.1.46
   dTDP-glucose(2-) -> dTDP-4-dehydro-6-deoxy-alpha-D-glucose(2-) + H2O  (cytosol)
   Genes: SMQ_RS15805 or SMQ_RS15740

Urea cycle
1. L-Glutamate 5-Semialdehyde Dehydratase (Spontaneous)
   L-Glutamate 5-semialdehyde -> 1-Pyrroline-5-carboxylate + H2O + H+  (cytosol)
2. ornithine carbamoyltransferase, EC 2.1.3.3
   Carbamoyl phosphate + Ornithine <-> L-citrulline + H+ + phosphate  (cytosol)
   Genes: 1157478.3.2278_21.peg

Heparan sulfate degradation
1. B-galactosidase (Lactulose)
   H2O + Lactulose -> D-Fructose + D-Galactose  (cytosol)
   Genes: 1157478.3.2185_14.peg or 1157478.3.2186_13.peg

tRNA Charging
1. Glutamyl-tRNA synthetase, EC 6.1.1.17
   ATP + L-glutamate + tRNA (Glu) -> AMP + L-Glutamyl-tRNA(Glu) + Diphosphate  (cytosol)
   Genes: SMQ_RS14560

Miscellaneous
1. Carboxylic Acid Dissociation, EC 4.2.1.1
   CO2 + H2O <-> H+ + Bicarbonate  (cytosol)

Histidine metabolism
1. histidinol-phosphatase, EC 3.1.3.15
   H2O + L-Histidinol phosphate -> L-Histidinol + phosphate  (cytosol)
   Genes: 1157478.3.1586_11.peg or 1157478.3.272_11.peg

Selenoamino acid metabolism
1. Cystathionine Gamma-Lyase, EC 4.4.1.1
   H2O + selenomethionine <-> 2-Oxobutanoate + Methaneselenol + Ammonium  (cytosol)
   Genes: 1157478.3.408.peg

Biosynthesis of siderophore group nonribosomal peptides
1. isochorismatase, EC 3.3.2.1
   H2O + Isochorismate -> 2,3-Dihydro-2,3-dihydroxybenzoate + Pyruvate  (cytosol)
   Genes: SMQ_RS09360 or SMQ_RS05580

Others
1. Malonate decarboxylase, EC 4.1.1.89
   Malonate + H+ -> Acetate + CO2  (cytosol)
   Genes: SMQ_RS04805 and SMQ_RS04815 and unknown genes and SMQ_RS04820 and SMQ_RS04810
2. Peptide-methionine thioredoxin-disulfide S-oxidoreductase
   H2O + Peptide-L-methionine + Oxidized thioredoxin <-> Peptide-L-methionine (R)-S-oxide + Reduced thioredoxin  (cytosol)
   Genes: SMQ_RS04195

Aminophosphonate metabolism
1. phosphonoacetaldehyde hydrolase, EC 3.11.1.1
   H2O + Phosphonoacetaldehyde -> Acetaldehyde + phosphate  (cytosol)
   Genes: SMQ_RS10145 or SMQ_RS10150

Oxidative phosphorylation
1. Inorganic Diphosphatase, EC 3.6.1.1
   H2O + Diphosphate -> H+ + 2 phosphate  (cytosol)
   Genes: SMQ_RS07620

Lipoate metabolism
1. RE1944, EC 2.3.1.65
   ATP + Lipoate <-> lipoyl-AMP(1-) + Diphosphate  (cytosol)
   Genes: SMQ_RS15080

Lipopolysaccharide biosynthesis
1. dTDP-4-dehydrorhamnose reductase, reversible, EC 1.1.1.133
   dTDP-4-dehydro-6-deoxy-L-mannose(2-) + H+ + NADPH <-> dTDP-L-rhamnose + NADP+  (cytosol)
   Genes: SMQ_RS15745

Sulfur metabolism
1. Thioredoxin reductase (EC 1.8.1.9)
   H+ + NADPH + Oxidized thioredoxin <-> NADP+ + Reduced thioredoxin  (cytosol)
   Genes: SMQ_RS11375 or SMQ_RS16615

Unassigned
1. ATP:(R)-Glycerate 3-Phosphotransferase Ec:2.7.1.31
   ATP + D-glycerate -> 3-Phospho-D-glycerate + ADP + H+  (cytosol)
   Genes: SMQ_RS09620 or SMQ_RS14330